BAI-PWY in an organism or community that the file does not name
Subsystem of filtered-Reactions.tbl (DriesClose/Validation-PaRMMoSaHN), a genome-scale metabolic model of an organism or community that the file does not name. It holds 6 reactions and 2 genes.

- NAD + Lithocholate <-> H+ + NADH + 3-Oxo-5beta-cholanate in the cytosol. 3alpha-Hydroxy-5beta-cholanate:NAD+ oxidoreductase (EC 1.1.1.52), encoded by MAHDIM_05655.
- NAD + Cholate <-> H+ + NADH + (5beta,7alpha,12alpha)-7,12-dihydroxy-3-oxocholan-24-oate in the cytosol. 3,7,12-trioxo-5beta-cholanate dehydrogenase (EC 1.1.1.52), encoded by MAHDIM_05655.
- H+ + NADH + 12-alpha-hydroxy-3 oxochol-4-enoate -> NAD + (5beta,12alpha)-12-hydroxy-3-oxocholan-24-oate in the cytosol. rxn43871_c0 (EC 1.3.1.114), encoded by MAHDIM_01915.
- NAD + Deoxycholate <-> H+ + NADH + (5beta,12alpha)-12-hydroxy-3-oxocholan-24-oate in the cytosol. 3alpha-hydroxycholanate dehydrogenase (NAD+) utilizing DCA, encoded by MAHDIM_05655.
- NAD [cytosol] + Cholate [extracellular space] <-> H+ [cytosol] + NADH [cytosol] + (5beta,7alpha,12alpha)-7,12-dihydroxy-3-oxocholan-24-oate [extracellular space]. 3-alpha hydroxysteroid dehydrogenase, NAD+ dependent (EC 1.1.1.52), encoded by MAHDIM_05655.
- H+ + NADH + 3-oxochol-4-en-24-oate-c0 -> NAD + 3-Oxo-5beta-cholanate in the cytosol. 3-dehydro-bile acid Δ4,6-reductase (EC 1.3.1.114), encoded by MAHDIM_01915.

Genes: MAHDIM_05655, MAHDIM_01915